# Methane metabolism - Rheinheimera sp. F8
KEGG pathway rhei00680
Organism: Rheinheimera sp. F8 (Prokaryotes > Bacteria > other Gammaproteobacteria > Rheinheimera)
Genes are placed on KEGG's reference pathway by orthology. The organism may not use every step.
Class: Metabolism > Energy metabolism

Methane is metabolized principally by methanotrophs and methanogens in the global carbon cycle. Methanotrophs consume methane as the only source of carbon, while methanogens produce methane as a metabolic byproduct. Methylotrophs, which are microorganisms that can obtain energy for growth by oxidizing one-carbon compounds, such as methanol and methane, are situated between methanotrophs and methanogens. Methanogens can obtain energy for growth by converting a limited number of substrates to methane under anaerobic conditions. Three types of methanogenic pathways are known: CO2 to methane, methanol to methane, and acetate to methane. Methanogens use 2-mercaptoethanesulfonate (CoM; coenzyme M) as the terminal methyl carrier in methanogenesis and have four enzymes for CoM biosynthesis. Coenzyme B-Coenzyme M heterodisulfide reductase (Hdr), requiring for the final reaction steps of methanogenic pathway, is divided into two types: cytoplasmic HdrABC in most methanogens and membrane-bound HdrED in Methanosarcina species. In methanotrophs and methyltrophs methane is oxidized to form formaldehyde, which is at the diverging point for further oxidation to CO2 for energy source and assimilation for biosynthesis. There are three pathways that convert formaldehyde to C2 or C3 compounds: serine pathway, ribulose monophosphate pathway, and xylulose monophosphate pathway. The first two pathways are found in prokaryotes and the third is found in yeast. As a special case of methylotrophs, various amines can be used as carbon sources in trimethylamine metabolism.

[Serine biosynthesis, glycerate-3P => serine (module M00020, complete in this genome)]
Step 1: 3-Phospho-D-glycerate => 3-Phosphonooxypyruvate. 3-Phospho-D-glycerate + NAD+ <=> 3-Phosphonooxypyruvate + NADH + H+ (R01513, EC 1.1.1.95). Catalysed by D-3-phosphoglycerate dehydrogenase / 2-oxoglutarate reductase: ATY27_00385.
Step 2: 3-Phosphonooxypyruvate => O-Phospho-L-serine. O-Phospho-L-serine + 2-Oxoglutarate <=> 3-Phosphonooxypyruvate + L-Glutamate (R04173, EC 2.6.1.52). Catalysed by phosphoserine aminotransferase: ATY27_14520.
Step 3: O-Phospho-L-serine => L-Serine. O-Phospho-L-serine + H2O <=> L-Serine + Orthophosphate (R00582, EC 3.1.3.3). Catalysed by phosphoserine phosphatase: ATY27_10895, ATY27_18760.

[Formaldehyde assimilation, xylulose monophosphate pathway (module M00344, partly present)]
Step 1: Formaldehyde => Glycerone. Reaction R01440. No gene is listed for this step.
Step 2: Glycerone => Glycerone phosphate. Reaction R01011. No gene is listed for this step.
Step 3: Glycerone phosphate <=> D-Fructose 1,6-bisphosphate. D-Fructose 1,6-bisphosphate <=> Glycerone phosphate + D-Glyceraldehyde 3-phosphate (R01068, EC 4.1.2.13). Catalysed by fructose-bisphosphate aldolase, class II: ATY27_04165, ATY27_12775.
Step 4: D-Fructose 1,6-bisphosphate => D-Fructose 6-phosphate. D-Fructose 1,6-bisphosphate + H2O <=> D-Fructose 6-phosphate + Orthophosphate (R00762, EC 3.1.3.11). Catalysed by fructose-1,6-bisphosphatase I: ATY27_09925.

[Further reactions]
  Glycine => L-Serine. 5,10-Methylenetetrahydrofolate + Glycine + H2O <=> Tetrahydrofolate + L-Serine (R00945, EC 2.1.2.1). Catalysed by glycine hydroxymethyltransferase: glyA (ATY27_04475), glyA (ATY27_12465).
  Hydroxypyruvate => D-Glycerate. D-Glycerate + NAD+ <=> Hydroxypyruvate + NADH + H+ (R01388, EC 1.1.1.29). Catalysed by glycerate dehydrogenase: ATY27_06740, ATY27_18120.
  2-Phospho-D-glycerate <=> Phosphoenolpyruvate. 2-Phospho-D-glycerate <=> Phosphoenolpyruvate + H2O (R00658, EC 4.2.1.11). Catalysed by enolase 1/2/3: eno (ATY27_15955).
  Oxaloacetate => (S)-Malate. (S)-Malate + NAD+ <=> Oxaloacetate + NADH + H+ (R00342, EC 1.1.1.37). Catalysed by malate dehydrogenase: ATY27_06595, ATY27_18265.
  (2R)-3-Sulfolactate => 3-Sulfopyruvate. (2R)-3-Sulfolactate + NAD+ <=> 3-Sulfopyruvate + NADH + H+ (R07136, EC 1.1.1.37). Catalysed by malate dehydrogenase: ATY27_06595, ATY27_18265.
  D-Fructose 6-phosphate => D-Fructose 1,6-bisphosphate. ATP + D-Fructose 6-phosphate <=> ADP + D-Fructose 1,6-bisphosphate (R00756, EC 2.7.1.11). Catalysed by 6-phosphofructokinase 1: ATY27_14725.
  L-Serine => 5,10-Methylenetetrahydromethanopterin. L-Serine + 5,6,7,8-Tetrahydromethanopterin <=> 5,10-Methylenetetrahydromethanopterin + Glycine + H2O (R09099, EC 2.1.2.1). Catalysed by glycine hydroxymethyltransferase: glyA.
  2-Phospho-D-glycerate <=> 3-Phospho-D-glycerate (R01518, EC 5.4.2.12). Catalysed by 2,3-bisphosphoglycerate-independent phosphoglycerate mutase: ATY27_06940, ATY27_17920.
  Pyruvate => Phosphoenolpyruvate. ATP + Pyruvate + H2O <=> AMP + Phosphoenolpyruvate + Orthophosphate (R00199, EC 2.7.9.2). Catalysed by pyruvate, water dikinase: ATY27_14965.
  S-(Hydroxymethyl)glutathione => S-Formylglutathione. S-(Hydroxymethyl)glutathione + NAD+ <=> S-Formylglutathione + NADH + H+ (R06983, EC 1.1.1.284). Catalysed by S-(hydroxymethyl)glutathione dehydrogenase / alcohol dehydrogenase: ATY27_16940.
  S-Formylglutathione => Formate. S-Formylglutathione + H2O <=> Formate + Glutathione (R00527, EC 3.1.2.12). Catalysed by S-formylglutathione hydrolase: ATY27_16945.

[Compounds on the reference map, across all species]
CO2; Pyruvate; Acetyl-CoA; Acetate; Oxaloacetate; Glycine; Glyoxylate; Formate; L-Serine; Formaldehyde; Phosphoenolpyruvate; L-Tyrosine; D-Fructose 6-phosphate; Tetrahydrofolate; Glycerone phosphate; D-Glyceraldehyde 3-phosphate; Methanol; 5,10-Methylenetetrahydrofolate; (S)-Malate; Hydroxypyruvate; Glycerone; 3-Phospho-D-glycerate; D-Ribulose 5-phosphate; Methylamine; Acetyl phosphate; D-Xylulose 5-phosphate; CO; D-Glycerate; 2-Oxoadipate; D-Fructose 1,6-bisphosphate; Tyramine; Dimethylamine; Trimethylamine; Sulfoacetaldehyde; 2-Phospho-D-glycerate; Methanofuran; Coenzyme F420; Formylmethanofuran; O-Phospho-L-serine; S-Formylglutathione; N-Methyl-L-glutamate; Reduced coenzyme F420; Trimethylamine N-oxide; 5,6,7,8-Tetrahydromethanopterin; 5-Formyl-5,6,7,8-tetrahydromethanopterin; Methane; 3-Phosphonooxypyruvate; Coenzyme M; 2-(Methylthio)ethanesulfonate; 5,10-Methenyltetrahydromethanopterin; L-Malyl-CoA; 5,10-Methylenetetrahydromethanopterin; 5-Methyl-5,6,7,8-tetrahydromethanopterin; Coenzyme B; 5-Amino-6-(1-D-ribitylamino)uracil; Coenzyme M 7-mercaptoheptanoylthreonine-phosphate heterodisulfide; 3-Sulfopyruvate; D-arabino-Hex-3-ulose 6-phosphate; (2R)-O-Phospho-3-sulfolactate; (2R)-3-Sulfolactate; S-(Hydroxymethyl)glutathione; (R)-(Homo)2-citrate; 2-Oxopimelate; 2-Oxosuberate; 7-Oxoheptanoic acid; 7-Mercaptoheptanoic acid; 7-Mercaptoheptanoylthreonine; (-)-threo-Iso(homo)2-citrate; (R)-(Homo)3-citrate; (-)-threo-Iso(homo)3-citrate; 5-Methyl-H4SPT; Tetrahydrosarcinapterin; Coenzyme F420-3; Coenzyme F420-1; Coenzyme F420-0; 7,8-Didemethyl-8-hydroxy-5-deazariboflavin; (2S)-Lactyl-2-diphospho-5'-guanosine; (2S)-2-Phospholactate; cis-(Homo)2-aconitate; cis-(Homo)3-aconitate; gamma-Glutamyltyramine; (5-Formylfuran-3-yl)methyl phosphate; [5-(Aminomethyl)furan-3-yl]methyl phosphate; [5-(Aminomethyl)furan-3-yl]methyl diphosphate; (4-{4-[2-(gamma-L-Glutamylamino)ethyl]phenoxymethyl}furan-2-yl)methanamine; 5-Amino-5-(4-hydroxybenzyl)-6-(D-ribitylimino)-5,6-dihydrouracil; Dehydro coenzyme F420-0; Enolpyruvoyl-2-diphospho-5'-guanosine

[Modules complete in this genome]
  Serine biosynthesis, glycerate-3P => serine (M00020)

[Related pathways]
  Glycolysis / Gluconeogenesis; Pentose phosphate pathway; Glycine, serine and threonine metabolism; Lysine biosynthesis; Glyoxylate and dicarboxylate metabolism; Other carbon fixation pathways; Riboflavin metabolism; Folate biosynthesis; Nitrogen metabolism; Sulfur metabolism
